Terpenoid backbone biosynthesis in Acinetobacter baumannii AB405E4
Subsystem of AGORA2 Acinetobacter baumannii AB405E4, a genome-scale metabolic model of Acinetobacter baumannii AB405E4, version 2.01. It holds 14 reactions and 8 genes.

1. 1-deoxy-D-xylulose 5-phosphate synthase, EC 4.1.3.37
   Glyceraldehyde 3-phosphate + H+ + Pyruvate -> CO2 + 1-deoxy-D-xylulose 5-phosphate  (cytosol)
   Genes: 1222033.3.964.peg
   MetaNetX MNXR55306

2. 1-deoxy-D-xylulose reductoisomerase, reversible, EC 1.1.1.267
   1-deoxy-D-xylulose 5-phosphate + H+ + NADPH <-> 2-C-methyl-D-erythritol 4-phosphate + NADP+  (cytosol)
   Genes: B822_RS0107375
   MetaNetX MNXR1818

3. 2-C-methyl-D-erythritol 4-phosphate cytidylyltransferase, EC 2.7.7.60
   2-C-methyl-D-erythritol 4-phosphate + CTP + H+ -> 4-(cytidine 5-diphospho)-2-C-methyl-D-erythritol + Diphosphate  (cytosol)
   Genes: B822_RS0108835
   MetaNetX MNXR69431

4. 4-(cytidine 5-diphospho)-2-C-methyl-D-erythritol kinase, EC 2.7.1.148
   4-(cytidine 5-diphospho)-2-C-methyl-D-erythritol + ATP -> 2-phospho-4-(cytidine 5-diphospho)-2-C-methyl-D-erythritol + ADP + H+  (cytosol)
   Genes: B822_RS0104450
   MetaNetX MNXR1102

5. 2-C-methyl-D-erythritol 2,4-cyclodiphosphate synthase, EC 4.6.1.12
   2-phospho-4-(cytidine 5-diphospho)-2-C-methyl-D-erythritol -> 2-C-methyl-D-erythritol 2,4-cyclodiphosphate + CMP  (cytosol)
   Genes: B822_RS0107320
   MetaNetX MNXR3474

6. 2C-methyl-D-erythritol 2,4 cyclodiphosphate dehydratase, EC 1.17.7.1
   2-C-methyl-D-erythritol 2,4-cyclodiphosphate + NADH -> 1-hydroxy-2-methyl-2-(E)-butenyl 4-diphosphate + H2O + NAD+  (cytosol)
   Genes: B822_RS0100160
   MetaNetX MNXR55700

7. 1-hydroxy-2-methyl-2-(E)-butenyl 4-diphosphate reductase (dmpp), EC 1.17.1.2
   1-hydroxy-2-methyl-2-(E)-butenyl 4-diphosphate + H+ + NADH -> Dimethylallyl diphosphate + H2O + NAD+  (cytosol)
   Genes: B822_RS0111640
   MetaNetX MNXR68731

8. 4-hydroxy-3-methylbut-2-enyl diphosphate reductase (NADP), reversible, EC 1.17.1.2
   1-hydroxy-2-methyl-2-(E)-butenyl 4-diphosphate + H+ + NADPH <-> Dimethylallyl diphosphate + H2O + NADP+  (cytosol)
   Genes: B822_RS0111640
   MetaNetX MNXR71767

9. 1-hydroxy-2-methyl-2-(E)-butenyl 4-diphosphate reductase (ipdp), EC 1.17.1.2
   1-hydroxy-2-methyl-2-(E)-butenyl 4-diphosphate + H+ + NADH -> H2O + Isopentenyl diphosphate + NAD+  (cytosol)
   Genes: B822_RS0111640
   MetaNetX MNXR55660

10. all-trans-Heptaprenyltransferase, EC 2.5.1.90
   all-trans-Heptaprenyl diphosphate + Isopentenyl diphosphate -> all-trans-Octaprenyl diphosphate + Diphosphate  (cytosol)
   MetaNetX MNXR74518

11. trans-hexaprenyltranstransferase, EC 2.5.1.30
   all-trans-Hexaprenyl diphosphate + Isopentenyl diphosphate -> all-trans-Heptaprenyl diphosphate + Diphosphate  (cytosol)
   MetaNetX MNXR69238

12. Hexaprenyl-pyrophosphate-synthase, EC 2.5.1.83
   Farnesyl diphosphate + 3 Isopentenyl diphosphate -> all-trans-Hexaprenyl diphosphate + 3 Diphosphate  (cytosol)
   MetaNetX MNXR57406

13. isopentenyl-diphosphateNAD(P)+ oxidoreductase, EC 1.17.1.2
   1-hydroxy-2-methyl-2-(E)-butenyl 4-diphosphate + H+ + NADPH -> H2O + Isopentenyl diphosphate + NADP+  (cytosol)
   Genes: B822_RS0111640
   MetaNetX MNXR57060

14. solanesyl-diphosphate:4-hydroxybenzoate nonaprenyltransferase
   4-hydroxybenzoate + all-trans-Nonaprenyl diphosphate; solanesyl diphosphate <-> Nonaprenyl-4-hydroxybenzoate + Diphosphate  (cytosol)
   Genes: B822_RS0107600